C_beijerinckii_791 (DriesClose/Validation-PaRMMoSaHN): 4-aminophenol degradation
Organism: an organism or community that the file does not name
3 reactions and 4 genes.

- H+ + NADH + Maleylacetate => NAD + 3-Oxoadipate in the cytosol. 3-oxoadipate:NAD+ oxidoreductase (EC 1.3.1.32), encoded by HFBJIN_04055 or HFBJIN_11770 or HFBJIN_13430 or HFBJIN_25270.
- H+ + NADPH + Maleylacetate => NADP + 3-Oxoadipate in the cytosol. 3-oxoadipate:NADP+ oxidoreductase (EC 1.3.1.32), encoded by HFBJIN_04055 or HFBJIN_11770 or HFBJIN_13430 or HFBJIN_25270.
- H+ + NADH + 5-Methylmaleylacetate => NAD + 2-Methyl-3-oxoadipate in the cytosol. maleylacetate reductase (EC 1.3.1.32), encoded by HFBJIN_04055 or HFBJIN_11770 or HFBJIN_13430 or HFBJIN_25270.